One subsystem of AGORA 1.03 Bacteroides sp. 3_2_5, a genome-scale metabolic model of Bacteroides sp. 3_2_5: 4 reactions and 3 genes.

- Acetyl-CoA + L-glutamate(1-) → N-acetyl-L-glutamate(2-) + CoA + H+ in the cytosol. N-acetylglutamate synthase (EC 2.3.1.1), encoded by 457392.3.peg.633.
- N(2)-acetyl-L-ornithine + H2O ⇌ acetate + Ornithine in the cytosol. Acetylornithine deacetylase, reversible, encoded by 457392.3.peg.807.
- 2-acetamido-5-oxopentanoate + NADP+ + phosphate ⇌ N-acetyl-L-gamma-glutamyl phosphate(3-) + H+ + NADPH in the cytosol. N-acetyl-g-glutamyl-phosphate reductase (EC 1.2.1.38), encoded by 457392.3.peg.635.
- L-Glutamate 5-semialdehyde → 1-Pyrroline-5-carboxylate + H2O + H+ in the cytosol. L-Glutamate 5-Semialdehyde Dehydratase (Spontaneous), no gene assigned.

Genes: 457392.3.peg.633, 457392.3.peg.807, 457392.3.peg.635

Subsystem: Urea cycle